oxygenic photosynthesis in an organism or community that the file does not name
Subsystem of DS_GAPFILLED (AmDeep/Metabolic-Modelling-Project), a genome-scale metabolic model of an organism or community that the file does not name. It holds 5 reactions.
The model file names no subsystems; reactions are grouped by the subsystem or pathway that their identifiers have in BiGG, VMH, KEGG or MetaCyc, so a group may be only a fragment of its pathway.

1. TPNH-ferredoxin reductase, EC 1.18.1.2
   NADP + H+ + 2 Reduced-ferredoxins → NADPH + 2 Oxidized-ferredoxins  (cytosol)
   Rhea 20126; MetaNetX MNXR114955

2. TPNH-ferredoxin reductase_d0, EC 1.18.1.2
   NADP + H+ + 2 Reduced-ferredoxins → NADPH + 2 Oxidized-ferredoxins  (d0)
   Rhea 20126; MetaNetX MNXR114955

3. plastoquinol-plastocyanin reductase, EC 1.10.99.1, 1.10.9.1
   2 Oxidized-Plastocyanins + (all-E)-2,3-dimethyl-5-(3,7,11,15,19,23,27,31,35-nonamethyl-2,6,10,14,18,22,26,30,34-hexatricontanonaenyl)-1,4-benzenediol → 2 H+ + (all-E)-2,3-dimethyl-5-(3,7,11,15,19,23,27,31,35-nonamethyl-2,6,10,14,18,22,26,30,34-hexatricontanonaenyl)-2,5-cyclohexadiene-1-4-dione + 2 Plastocyanin-Reduced  (cytosol)

4. plastoquinol-plastocyanin reductase_d0, EC 1.10.99.1, 1.10.9.1
   2 Oxidized-Plastocyanins + (all-E)-2,3-dimethyl-5-(3,7,11,15,19,23,27,31,35-nonamethyl-2,6,10,14,18,22,26,30,34-hexatricontanonaenyl)-1,4-benzenediol → 2 H+ + (all-E)-2,3-dimethyl-5-(3,7,11,15,19,23,27,31,35-nonamethyl-2,6,10,14,18,22,26,30,34-hexatricontanonaenyl)-2,5-cyclohexadiene-1-4-dione + 2 Plastocyanin-Reduced  (d0)

5. H2O:plastoquinone reductase (light-dependent), EC 1.10.3.9
   2 H2O + 4 hn + 2 (all-E)-2,3-dimethyl-5-(3,7,11,15,19,23,27,31,35-nonamethyl-2,6,10,14,18,22,26,30,34-hexatricontanonaenyl)-2,5-cyclohexadiene-1-4-dione → O2 + 2 (all-E)-2,3-dimethyl-5-(3,7,11,15,19,23,27,31,35-nonamethyl-2,6,10,14,18,22,26,30,34-hexatricontanonaenyl)-1,4-benzenediol  (d0)